PlantCoreMetabolism v1.3.0 (NAMlab/PlantEd): Reactions with no subsystem (part 3 of 3)
Organism: an organism or community that the file does not name
736 reactions.

reaction | equation | compartment | EC | gene rule | PMID
H_xc_stem: H_xc | H+ [peroxisome] <-> H+ [cytoplasm] | several | - | - | -
Mg_ec_stem: Mg_ec | MGII [extracellular] -> MGII [cytoplasm] | several | - | - | -
THF_pc_stem: THF_pc | THF [plastid] <-> THF [cytoplasm] | several | - | - | -
THF_mc_stem: THF_mc | THF [mitochondrion] <-> THF [cytoplasm] | several | - | - | -
Pi_PROTON_mc_stem: Pi PROTON mc | Pi [mitochondrion] + H+ [mitochondrion] <-> 0.7 H+ [cytoplasm] + Pi [cytoplasm] | several | - | - | -
INORGPYROPHOSPHAT_RXN_x_stem: INORGPYROPHOSPHAT-RXN:Inorganic pyrophosphatase | PPI + H2O -> 2 Pi + 1.75 H+ | peroxisome | 3.6.1.1 | - | -
ATP_ADP_mc_stem: ATP ADP mc | 0.1 H+ [mitochondrion] + ADP [cytoplasm] + ATP [mitochondrion] <-> 0.15 H+ [cytoplasm] + ATP [cytoplasm] + ADP [mitochondrion] | several | - | - | -
INORGPYROPHOSPHAT_RXN_c_stem: INORGPYROPHOSPHAT-RXN:Inorganic pyrophosphatase | H2O + PPI -> 1.75 H+ + 2 Pi | cytoplasm | 3.6.1.1 | - | -
GLYCEROL_3P_pc_stem: GLYCEROL 3P pc | GLYCEROL-3P [plastid] <-> GLYCEROL-3P [cytoplasm] | several | - | - | -
Glycerol_biomass_stem: Glycerol_biomass | GLYCEROL-3P [cytoplasm] -> Glycerol [biomass] | several | - | - | -
INORGPYROPHOSPHAT_RXN_p_stem: INORGPYROPHOSPHAT-RXN:Inorganic pyrophosphatase | H2O + PPI -> 0.55 H+ + 2 Pi | plastid | 3.6.1.1 | - | -
GLC_ec_stem: GLC_ec | GLC [extracellular] + H+ [extracellular] -> GLC [cytoplasm] + H+ [cytoplasm] | several | - | - | -
GLC_pc_stem: GLC_pc | GLC [plastid] <-> GLC [cytoplasm] | several | - | - | -
RXN_9653_p_stem: RXN-9653:3-oxoacyl-[acyl-carrier protein] synthase | H+ + Dodecanoyl_ACPs + MALONYL-COA -> 3 oxo myristoyl ACPs + CO-A + CARBON-DIOXIDE | plastid | 2.3.1.41 | - | -
AMP_pc_stem: AMP_pc | AMP [plastid] <-> AMP [cytoplasm] | several | - | - | -
Mitochondrial_ATP_Synthase_m_stem: Mitochondrial ATP Synthase m | 10 H+ [mitochondrial intermembrane space] + 3 Pi [mitochondrion] + 3 ADP [mitochondrion] -> 3 H2O [mitochondrion] + 6.3 H+ [mitochondrion] + 3 ATP [mitochondrion] | several | - | - | -
GLUTACONYL_COA_DECARBOXYLASE_RXN_x_stem: GLUTACONYL-COA-DECARBOXYLASE-RXN | H+ + GLUTACONYL-COA -> CROTONYL-COA + CARBON-DIOXIDE | peroxisome | - | - | -
3_HYDROXBUTYRYL_COA_DEHYDRATASE_RXN_x_stem: 3-HYDROXBUTYRYL-COA-DEHYDRATASE-RXN:NIL | CROTONYL-COA + H2O -> CPD-650 | peroxisome | 4.2.1.55 | - | -
BHBDCLOS_RXN_x_stem: BHBDCLOS-RXN:NIL | CPD-650 + NAD -> ACETOACETYL-COA + H+ + NADH | peroxisome | 1.1.1.35 | - | -
RXN_9651_p_stem: RXN-9651:3-oxoacyl-[acyl-carrier protein] synthase | Octanoyl_ACPs + MALONYL-COA + H+ -> 3 oxo decanoyl ACPs + CO-A + CARBON-DIOXIDE | plastid | 2.3.1.41 | - | -
SO4_ec_stem: SO4_ec | SULFATE [extracellular] + 3 H+ [extracellular] -> 3 H+ [cytoplasm] + SULFATE [cytoplasm] | several | - | - | -
Pi_xc_stem: Pi_xc | 0.3 H+ [cytoplasm] + Pi [peroxisome] <-> 0.3 H+ [peroxisome] + Pi [cytoplasm] | several | - | - | -
Xylan_biomass_stem: Xylan_biomass | XYLAN [cytoplasm] -> Xylan [biomass] | several | - | - | -
HMBPP_synthesis_p_stem: HYPO HMBPP synthesis | GAP + 2 Reduced_ferredoxins + NADPH + 2.65 H+ + PYRUVATE + ATP + CTP -> CMP + H2O + CARBON-DIOXIDE + NADP + 2 Oxidized_ferredoxins + HYDROXY-METHYL-BUTENYL-DIP + ADP + PPI | plastid | - | - | -
Protein_Processing_c_stem: Protein Processing c | 0.306 H2O + 0.306 ATP -> 0.1683 H+ + Protein processing cost + 0.306 ADP + 0.306 Pi | cytoplasm | - | - | -
NH4_ec_stem: NH4_ec | AMMONIUM [extracellular] -> AMMONIUM [cytoplasm] | several | - | - | -
ACET_xc_stem: ACET_xc | ACET [peroxisome] <-> ACET [cytoplasm] | several | - | - | -
ACET_pc_stem: ACET_pc | ACET [plastid] <-> ACET [cytoplasm] | several | - | - | -
K_ec_stem: K_ec | KI [extracellular] + H+ [extracellular] -> KI [cytoplasm] + H+ [cytoplasm] | several | - | - | -
HOMO_CYS_pc_stem: HOMO CYS pc | HOMO-CYS [plastid] <-> HOMO-CYS [cytoplasm] | several | - | - | -
PALMITATE_pc_stem: PALMITATE_pc | PALMITATE [plastid] <-> PALMITATE [cytoplasm] | several | - | - | -
FattyAcid_biomass_stem: FattyAcid_biomass | PALMITATE [cytoplasm] + H2O [cytoplasm] + ATP [cytoplasm] -> FattyAcid [biomass] + AMP [cytoplasm] + PPI [cytoplasm] | several | - | - | -
PEP_Pi_pc_stem: PEP Pi pc | PHOSPHO-ENOL-PYRUVATE [plastid] + Pi [cytoplasm] <-> 0.3 H+ [cytoplasm] + Pi [plastid] + PHOSPHO-ENOL-PYRUVATE [cytoplasm] | several | - | - | -
PROTON_ATPase_c_stem: PROTON ATPase c | 0.45 H+ [cytoplasm] + H2O [cytoplasm] + ATP [cytoplasm] -> H+ [extracellular] + ADP [cytoplasm] + Pi [cytoplasm] | several | - | - | -
Palmitate_biomass_stem: Palmitate_biomass | PALMITATE [plastid] -> Palmitate [biomass] | several | - | - | -
10_FORMYL_THF_pc_stem: 10 FORMYL THF pc | 10-FORMYL-THF [plastid] <-> 10-FORMYL-THF [cytoplasm] | several | - | - | -
RXN_9648_p_stem: RXN-9648:3-oxoacyl-[acyl-carrier protein] synthase | H+ + Butanoyl_ACPs + MALONYL-COA -> 3 oxo hexanoyl ACPs + CARBON-DIOXIDE + CO-A | plastid | 2.3.1.41 | - | -
FORMATE_mc_stem: FORMATE_mc | FORMATE [mitochondrion] <-> FORMATE [cytoplasm] | several | - | - | -
FORMATE_pc_stem: FORMATE_pc | FORMATE [plastid] <-> FORMATE [cytoplasm] | several | - | - | -
H2O_ec_stem: H2O_ec | H2O [extracellular] <-> H2O [cytoplasm] | several | - | - | -
G6P_Pi_pc_stem: G6P Pi pc | GLC-6-P [plastid] + Pi [cytoplasm] <-> 0.3 H+ [cytoplasm] + GLC-6-P [cytoplasm] + Pi [plastid] | several | - | - | -
AMP_ATP_xc_stem: AMP ATP xc | AMP [peroxisome] + 0.35 H+ [peroxisome] + ATP [cytoplasm] <-> 0.35 H+ [cytoplasm] + AMP [cytoplasm] + ATP [peroxisome] | several | - | - | -
H2O_mc_stem: H2O_mc | H2O [mitochondrion] <-> H2O [cytoplasm] | several | - | - | -
PREPHENATE_DEHYDROGENASE_NADP_RXN_p_stem: PREPHENATE DEHYDROGENASE NADP RXN p | PREPHENATE + NADP -> NADPH + CARBON-DIOXIDE + P-HYDROXY-PHENYLPYRUVATE | plastid | - | - | -
RXN0_5330_NADP_c_stem: RXN0-5330:NADH dehydrogenase (ubiquinone) | H+ [cytoplasm] + UBIQUINONE [mitochondrion innermembrane interacting with inter membrane space] + NADPH [cytoplasm] -> UBIQUINOL [mitochondrion innermembrane interacting with inter membrane space] + NADP [cytoplasm] | several | 1.6.5.- | - | -
RXN_14903_mi_stem: RXN-14903 | PRO [mitochondrion] + UBIQUINONE [mitochondrion innermembrane interacting with cristal space] -> H+ [mitochondrion] + UBIQUINOL [mitochondrion innermembrane interacting with cristal space] + L-DELTA-PYRROLINE_5-CARBOXYLATE [mitochondrion] | several | - | - | -
PROTON_PPi_rev_vc_stem: PROTON PPi rev vc | H2O [cytoplasm] + PPI [cytoplasm] -> 0.75 H+ [cytoplasm] + H+ [vacuole] + 2 Pi [cytoplasm] | several | - | - | -
Photon_ep_stem: Photon_ep | Photon [extracellular] -> Photon [plastid] | several | - | - | -
CELLULOSE_SYNTHASE_GDP_FORMING_RXN_c_stem: CELLULOSE-SYNTHASE-GDP-FORMING-RXN:Cellulose synthase (GDP-forming) | GDP-D-GLUCOSE -> 0.5 H+ + CELLULOSE + GDP | cytoplasm | 2.4.1.29 | - | -
Cellulose_biomass_stem: Cellulose_biomass | CELLULOSE [cytoplasm] -> Cellulose [biomass] | several | - | - | -
ATPase_tx_stem: ATPase_tx | H2O + ATP -> 0.55 H+ + ADP + Pi | cytoplasm | - | - | -
NADPHoxp_tx_stem: NADPHoxp_tx | H+ + 0.5 OXYGEN-MOLECULE + NADPH -> NADP + H2O | plastid | - | - | -
Sucrose_ec_stem: Sucrose_ec | H+ [extracellular] + SUCROSE [extracellular] -> SUCROSE [cytoplasm] + H+ [cytoplasm] | several | - | - | -
Protein_Translocation_c_stem: Protein Translocation c | 1.445 H2O + 1.445 ATP -> 0.79475 H+ + Protein tranlocation cost + 1.445 ADP + 1.445 Pi | cytoplasm | - | - | -
METHYLENE_THF_mc_stem: METHYLENE THF mc | METHYLENE-THF [mitochondrion] <-> METHYLENE-THF [cytoplasm] | several | - | - | -
METHYLENE_THF_pc_stem: METHYLENE THF pc | METHYLENE-THF [plastid] <-> METHYLENE-THF [cytoplasm] | several | - | - | -
ATP_AMP_mc_stem: ATP AMP mc | 0.35 H+ [cytoplasm] + AMP [cytoplasm] + ATP [mitochondrion] <-> AMP [mitochondrion] + 0.1 H+ [mitochondrion] + ATP [cytoplasm] | several | - | - | -
H2O_xc_leaf: H2O_xc | H2O [peroxisome] <-> H2O [cytoplasm] | several | - | - | -
L_ASCORBATE_PEROXIDASE_RXN_m_leaf: L-ASCORBATE-PEROXIDASE-RXN:L-ascorbate peroxidase | ASCORBATE + HYDROGEN-PEROXIDE -> 2 H2O + L-DEHYDRO-ASCORBATE | mitochondrion | 1.11.1.11 | - | -
Starch_biomass_leaf: Starch_biomass | STARCH [plastid] -> Starch [biomass] | several | - | - | -
H_pc_leaf: H_pc | H+ [plastid] <-> H+ [cytoplasm] | several | - | - | -
H_mc_leaf: H_mc | H+ [cytoplasm] -> H+ [mitochondrion] | several | - | - | -
2_METHYL_3_HYDROXY_BUTYRYL_COA_mc_leaf: 2-METHYL-3-HYDROXY-BUTYRYL-COA_mc | 2-METHYL-3-HYDROXY-BUTYRYL-COA (2_METHYL_3_HYDROXY_BUTYRYL_COA_m_leaf) <-> 2-METHYL-3-HYDROXY-BUTYRYL-COA (2_METHYL_3_HYDROXY_BUTYRYL_COA_c_leaf) | mitochondrion | - | - | -
2_METHYL_3_HYDROXY_BUTYRYL_COA_xc_leaf: 2-METHYL-3-HYDROXY-BUTYRYL-COA_xc | 2-METHYL-3-HYDROXY-BUTYRYL-COA (2_METHYL_3_HYDROXY_BUTYRYL_COA_x_leaf) <-> 2-METHYL-3-HYDROXY-BUTYRYL-COA (2_METHYL_3_HYDROXY_BUTYRYL_COA_c_leaf) | mitochondrion | - | - | -
RXN_9652_p_leaf: RXN-9652:3-oxoacyl-[acyl-carrier protein] synthase | Decanoyl_ACPs + MALONYL-COA + H+ -> CO-A + 3 oxo dodecanoyl ACPs + CARBON-DIOXIDE | plastid | 2.3.1.41 | - | -
CO2_pc_leaf: CO2_pc | CARBON-DIOXIDE [plastid] <-> CARBON-DIOXIDE [cytoplasm] | several | - | - | -
CO2_xc_leaf: CO2_xc | CARBON-DIOXIDE [peroxisome] <-> CARBON-DIOXIDE [cytoplasm] | several | - | - | -
CO2_ec_leaf: CO2_ec | CARBON-DIOXIDE [extracellular] <-> CARBON-DIOXIDE [cytoplasm] | several | - | - | -
CO2_mc_leaf: CO2_mc | CARBON-DIOXIDE [mitochondrion] <-> CARBON-DIOXIDE [cytoplasm] | several | - | - | -
HS_pc_leaf: plastidic HS diffusion | HS [plastid] + 0.15 H+ [cytoplasm] <-> HS [cytoplasm] | several | - | - | -
Nitrate_ec_leaf: Nitrate_ec | NITRATE [extracellular] + 2 H+ [extracellular] -> NITRATE [cytoplasm] + 2 H+ [cytoplasm] | several | - | - | -
2K_ADIPATE_mc_leaf: 2K-ADIPATE_mc | 2K-ADIPATE [mitochondrion] <-> 2K-ADIPATE [cytoplasm] | several | - | - | -
ATP_pc_leaf: ATP_pc | 0.35 H+ [cytoplasm] + ATP [plastid] <-> 0.1 H+ [plastid] + ATP [cytoplasm] | several | - | - | -
PROTONATP_rev_vc_leaf: PROTONATP rev vc | 1.45 H+ [cytoplasm] + H2O [cytoplasm] + ATP [cytoplasm] -> 2 H+ [vacuole] + ADP [cytoplasm] + Pi [cytoplasm] | several | - | - | -
RXN_9650_p_leaf: RXN-9650:3-oxoacyl-[acyl-carrier protein] synthase | Hexanoyl_ACPs + MALONYL-COA + H+ -> 3 Oxo octanoyl ACPs + CARBON-DIOXIDE + CO-A | plastid | 2.3.1.41 | - | -
H2O_pc_leaf: H2O_pc | H2O [plastid] <-> H2O [cytoplasm] | several | - | - | -
RXN_14903_m_leaf: RXN-14903 | PRO [mitochondrion] + UBIQUINONE [mitochondrion innermembrane interacting with inter membrane space] -> UBIQUINOL [mitochondrion innermembrane interacting with inter membrane space] + L-DELTA-PYRROLINE_5-CARBOXYLATE [mitochondrion] + H+ [cytoplasm] | several | - | - | -
ADP_pc_leaf: ADP_pc | 0.5 H+ [cytoplasm] + ADP [plastid] <-> 0.2 H+ [plastid] + ADP [cytoplasm] | several | - | - | -
GAP_Pi_pc_leaf: GAP Pi pc | GAP [plastid] + Pi [cytoplasm] <-> Pi [plastid] + 0.3 H+ [cytoplasm] + GAP [cytoplasm] | several | - | - | -
GAP_3PGA_pc_leaf: GAP 3PGA pc | G3P [cytoplasm] + GAP [plastid] <-> G3P [plastid] + GAP [cytoplasm] | several | - | - | -
3PGA_Pi_pc_leaf: 3PGA Pi pc | G3P [plastid] + Pi [cytoplasm] <-> 0.3 H+ [cytoplasm] + G3P [cytoplasm] + Pi [plastid] | several | - | - | -
ISOBUTYRYL_COA_mc_leaf: ISOBUTYRYL-COA_mc | ISOBUTYRYL-COA [mitochondrion] <-> ISOBUTYRYL-COA [cytoplasm] | several | - | - | -
ISOBUTYRYL_COA_xc_leaf: ISOBUTYRYL-COA_xc | ISOBUTYRYL-COA [peroxisome] <-> ISOBUTYRYL-COA [cytoplasm] | several | - | - | -
1.1.1.178_RXN_x_leaf: 1.1.1.178-RXN | NAD [peroxisome] + 2-METHYL-3-HYDROXY-BUTYRYL-COA [mitochondrion] -> 2-METHYL-ACETO-ACETYL-COA [mitochondrion] + NADH [peroxisome] + H+ [peroxisome] | several | - | - | -
2_METHYL_ACETO_ACETYL_COA_xc_leaf: 2-METHYL-ACETO-ACETYL-COA_xc | 2-METHYL-ACETO-ACETYL-COA (2_METHYL_ACETO_ACETYL_COA_x_leaf) <-> 2-METHYL-ACETO-ACETYL-COA (2_METHYL_ACETO_ACETYL_COA_c_leaf) | mitochondrion | - | - | -
2_METHYL_ACETO_ACETYL_COA_mc_leaf: 2-METHYL-ACETO-ACETYL-COA_mc | 2-METHYL-ACETO-ACETYL-COA (2_METHYL_ACETO_ACETYL_COA_m_leaf) <-> 2-METHYL-ACETO-ACETYL-COA (2_METHYL_ACETO_ACETYL_COA_c_leaf) | mitochondrion | - | - | -
GGPP_biosynthesis_p_leaf: HYPO GGPP biosynthesis | 3 DELTA3-ISOPENTENYL-PP + 0.02 H+ + CPD-4211 -> GERANYLGERANYL-PP + 3 PPI | plastid | - | - | -
Phytol_biosynthesis_p_leaf: HYPO phytol biosynthesis | H2O + 2.34 H+ + 3 NADPH + GERANYLGERANYL-PP -> PHYTOL + 3 NADP + PPI | plastid | - | - | -
Phytol_degradation_p_leaf: HYPO Phytol -greater_than Phytenate | H2O + PHYTOL + 2 NAD -> CPD-14927 + 3 H+ + 2 NADH | plastid | - | - | -
CPD_14927_pc_leaf: Phytenate transport | CPD-14927 [plastid] <-> CPD-14927 [cytoplasm] | several | - | - | -
CPD_14927_xc_leaf: Phytenate transport | CPD-14927 [peroxisome] <-> CPD-14927 [cytoplasm] | several | - | - | -
RXN_9654_p_leaf: RXN-9654:3-oxoacyl-[acyl-carrier protein] synthase | Myristoyl_ACPs + H+ + MALONYL-COA -> 3 oxo palmitoyl ACPs + CO-A + CARBON-DIOXIDE | plastid | 2.3.1.41 | - | -
CYS_mc_leaf: CYS_mc | CYS [mitochondrion] + 0.08 H+ [mitochondrion] <-> CYS [cytoplasm] | several | - | - | -
sCYS_biomass_leaf: sCYS_biomass | CYS [cytoplasm] -> sCYS [biomass] | several | - | - | -
NITRITE_pc_leaf: NITRITE_pc | NITRITE [cytoplasm] + H+ [cytoplasm] -> NITRITE [plastid] + H+ [plastid] | several | - | - | -
O2_ec_leaf: O2_ec | OXYGEN-MOLECULE [extracellular] <-> OXYGEN-MOLECULE [cytoplasm] | several | - | - | -
O2_mc_leaf: O2_mc | OXYGEN-MOLECULE [mitochondrion] <-> OXYGEN-MOLECULE [cytoplasm] | several | - | - | -
O2_pc_leaf: O2_pc | OXYGEN-MOLECULE [plastid] <-> OXYGEN-MOLECULE [cytoplasm] | several | - | - | -
O2_xc_leaf: O2_xc | OXYGEN-MOLECULE [peroxisome] <-> OXYGEN-MOLECULE [cytoplasm] | several | - | - | -
NADPHoxc_tx_leaf: NADPHoxc_tx | H+ + NADPH + 0.5 OXYGEN-MOLECULE -> H2O + NADP | cytoplasm | - | - | -
Protein_Polymerisation_c_leaf: Protein Polymerisation c | 2 GTP + 2 H2O -> 2 GDP + 2.1 H+ + Protein polymerisation cost + 2 Pi | cytoplasm | - | - | -
pTHR_biomass_leaf: pTHR_biomass | Protein tranlocation cost [cytoplasm] + Protein processing cost [cytoplasm] + Charged THR tRNAs [cytoplasm] + Protein polymerisation cost [cytoplasm] + H2O [cytoplasm] -> THR_tRNAs [cytoplasm] + pTHR [biomass] + 2 H+ [cytoplasm] | several | - | - | -
pGLU_biomass_leaf: pGLU_biomass | Charged GLT tRNAs [cytoplasm] + Protein tranlocation cost [cytoplasm] + Protein polymerisation cost [cytoplasm] + H2O [cytoplasm] + Protein processing cost [cytoplasm] -> pGLU [biomass] + GLT_tRNAs [cytoplasm] + 2 H+ [cytoplasm] | several | - | - | -
pILE_biomass_leaf: pILE_biomass | Charged ILE tRNAs [cytoplasm] + H2O [cytoplasm] + Protein tranlocation cost [cytoplasm] + Protein processing cost [cytoplasm] + Protein polymerisation cost [cytoplasm] -> pILE [biomass] + ILE_tRNAs [cytoplasm] + 2 H+ [cytoplasm] | several | - | - | -
pASP_biomass_leaf: pASP_biomass | Charged ASP tRNAs [cytoplasm] + Protein tranlocation cost [cytoplasm] + Protein polymerisation cost [cytoplasm] + H2O [cytoplasm] + Protein processing cost [cytoplasm] -> pASP [biomass] + 2 H+ [cytoplasm] + ASP_tRNAs [cytoplasm] | several | - | - | -
pMET_biomass_leaf: pMET_biomass | Charged MET tRNAs [cytoplasm] + Protein tranlocation cost [cytoplasm] + Protein polymerisation cost [cytoplasm] + H2O [cytoplasm] + Protein processing cost [cytoplasm] -> pMET [biomass] + MET_tRNAs [cytoplasm] + 2 H+ [cytoplasm] | several | - | - | -
pLYS_biomass_leaf: pLYS_biomass | Charged LYS tRNAs [cytoplasm] + Protein tranlocation cost [cytoplasm] + H2O [cytoplasm] + Protein processing cost [cytoplasm] + Protein polymerisation cost [cytoplasm] -> LYS_tRNAs [cytoplasm] + pLYS [biomass] + 2 H+ [cytoplasm] | several | - | - | -
pARG_biomass_leaf: pARG_biomass | Charged ARG tRNAs [cytoplasm] + Protein polymerisation cost [cytoplasm] + Protein tranlocation cost [cytoplasm] + H2O [cytoplasm] + Protein processing cost [cytoplasm] -> ARG_tRNAs [cytoplasm] + pARG [biomass] + 2 H+ [cytoplasm] | several | - | - | -
pGLY_biomass_leaf: pGLY_biomass | Charged GLY tRNAs [cytoplasm] + Protein polymerisation cost [cytoplasm] + Protein tranlocation cost [cytoplasm] + H2O [cytoplasm] + Protein processing cost [cytoplasm] -> GLY_tRNAs [cytoplasm] + pGLY [biomass] + 2 H+ [cytoplasm] | several | - | - | -
pSER_biomass_leaf: pSER_biomass | Protein tranlocation cost [cytoplasm] + Protein processing cost [cytoplasm] + H2O [cytoplasm] + Protein polymerisation cost [cytoplasm] + Charged SER tRNAs [cytoplasm] -> pSER [biomass] + 2 H+ [cytoplasm] + SER_tRNAs [cytoplasm] | several | - | - | -
pLEU_biomass_leaf: pLEU_biomass | Charged LEU tRNAs [cytoplasm] + Protein polymerisation cost [cytoplasm] + Protein tranlocation cost [cytoplasm] + H2O [cytoplasm] + Protein processing cost [cytoplasm] -> pLEU [biomass] + 2 H+ [cytoplasm] + LEU_tRNAs [cytoplasm] | several | - | - | -
pTRP_biomass_leaf: pTRP_biomass | Charged TRP tRNAs [cytoplasm] + Protein tranlocation cost [cytoplasm] + H2O [cytoplasm] + Protein processing cost [cytoplasm] + Protein polymerisation cost [cytoplasm] -> Charged TRP tRNAs [cytoplasm] + pTRP [biomass] + 2 H+ [cytoplasm] | several | - | - | -
pPHE_biomass_leaf: pPHE_biomass | Charged PHE tRNAs [cytoplasm] + Protein tranlocation cost [cytoplasm] + H2O [cytoplasm] + Protein polymerisation cost [cytoplasm] + Protein processing cost [cytoplasm] -> pPHE [biomass] + 2 H+ [cytoplasm] + PHE_tRNAs [cytoplasm] | several | - | - | -
pVAL_biomass_leaf: pVAL_biomass | H2O [cytoplasm] + Protein polymerisation cost [cytoplasm] + Protein tranlocation cost [cytoplasm] + Charged VAL tRNAs [cytoplasm] + Protein processing cost [cytoplasm] -> pVAL [biomass] + 2 H+ [cytoplasm] + VAL_tRNAs [cytoplasm] | several | - | - | -
pALA_biomass_leaf: pALA_biomass | Protein tranlocation cost [cytoplasm] + Protein polymerisation cost [cytoplasm] + H2O [cytoplasm] + Protein processing cost [cytoplasm] + Charged ALA tRNAs [cytoplasm] -> pALA [biomass] + 2 H+ [cytoplasm] + ALA_tRNAs [cytoplasm] | several | - | - | -
pTYR_biomass_leaf: pTYR_biomass | Charged TYR tRNAs [cytoplasm] + Protein polymerisation cost [cytoplasm] + Protein tranlocation cost [cytoplasm] + H2O [cytoplasm] + Protein processing cost [cytoplasm] -> pTYR [biomass] + 2 H+ [cytoplasm] + TYR_tRNAs [cytoplasm] | several | - | - | -
pPRO_biomass_leaf: pPRO_biomass | Charged PRO tRNAs [cytoplasm] + Protein tranlocation cost [cytoplasm] + Protein polymerisation cost [cytoplasm] + Protein processing cost [cytoplasm] + H2O [cytoplasm] -> pPRO [biomass] + Charged PRO tRNAs [cytoplasm] + 2 H+ [cytoplasm] | several | - | - | -
pASN_biomass_leaf: pASN_biomass | Charged ASN tRNAs [cytoplasm] + Protein tranlocation cost [cytoplasm] + Protein polymerisation cost [cytoplasm] + Protein processing cost [cytoplasm] + H2O [cytoplasm] -> ASN_tRNAs [cytoplasm] + pASN [biomass] + 2 H+ [cytoplasm] | several | - | - | -
pGLN_biomass_leaf: pGLN_biomass | Protein tranlocation cost [cytoplasm] + Protein polymerisation cost [cytoplasm] + H2O [cytoplasm] + Protein processing cost [cytoplasm] + Charged GLN tRNAs [cytoplasm] -> 2 H+ [cytoplasm] + pGLN [biomass] + GLN_tRNAs [cytoplasm] | several | - | - | -
pHIS_biomass_leaf: pHIS_biomass | H2O [cytoplasm] + Protein tranlocation cost [cytoplasm] + Protein polymerisation cost [cytoplasm] + Protein processing cost [cytoplasm] + Charged HIS tRNAs [cytoplasm] -> 2 H+ [cytoplasm] + HIS_tRNAs [cytoplasm] + pHIS [biomass] | several | - | - | -
pCYS_biomass_leaf: pCYS_biomass | Charged CYS tRNAs [cytoplasm] + Protein tranlocation cost [cytoplasm] + H2O [cytoplasm] + Protein polymerisation cost [cytoplasm] + Protein processing cost [cytoplasm] -> Charged CYS tRNAs [cytoplasm] + pCYS [biomass] + 2 H+ [cytoplasm] | several | - | - | -
Pi_ec_leaf: Pi_ec | Pi [extracellular] + 3 H+ [extracellular] -> 2.7 H+ [cytoplasm] + Pi [cytoplasm] | several | - | - | -
sGABA_biomass_leaf: sGABA_biomass | 4-AMINO-BUTYRATE [cytoplasm] -> sGABA [biomass] | several | - | - | -
Ca_ec_leaf: Ca_ec | CAII [extracellular] -> CAII [cytoplasm] | several | - | - | -
RXN_11832_p_leaf: RXN-11832 | CMP [plastid] + 0.31 H+ [cytoplasm] + ATP [plastid] -> CDP [plastid] + ADP [plastid] | several | - | - | -
Plastidial_ATP_Synthase_p_leaf: Plastidial ATP Synthase p | 14 H+ [thylakoid] + 3 Pi [plastid] + 3 ADP [plastid] -> 3 H2O [plastid] + 10.3 H+ [plastid] + 3 ATP [plastid] | several | - | - | -
NH3_pc_leaf: NH3_pc | AMMONIUM [plastid] <-> AMMONIUM [cytoplasm] | several | - | - | -
ATP_ADP_Pi_pc_leaf: ATP ADP Pi pc | 0.1 H+ [plastid] + ADP [cytoplasm] + ATP [plastid] + Pi [cytoplasm] <-> 0.45 H+ [cytoplasm] + Pi [plastid] + ADP [plastid] + ATP [cytoplasm] | several | - | - | -
3_HYDROXY_PROPIONATE_mc_leaf: 3 HYDROXY PROPIONATE mc | 3-HYDROXY-PROPIONATE [mitochondrion] <-> 3-HYDROXY-PROPIONATE [cytoplasm] | several | - | - | -
3_HYDROXY_PROPIONATE_xc_leaf: 3 HYDROXY PROPIONATE xc | 3-HYDROXY-PROPIONATE [peroxisome] <-> 3-HYDROXY-PROPIONATE [cytoplasm] | several | - | - | -
THREO_DS_ISO_CITRATE_xc_leaf: THREO DS ISO CITRATE xc | THREO-DS-ISO-CITRATE [peroxisome] <-> THREO-DS-ISO-CITRATE [cytoplasm] | several | - | - | -
GLUTACONYL_COA_mc_leaf: GLUTACONYL COA mc | CO-A [cytoplasm] + GLUTACONYL-COA [mitochondrion] <-> GLUTACONYL-COA [cytoplasm] + CO-A [mitochondrion] | several | - | - | -
RXN_11213_m_leaf: RXN-11213 | CO-A + NAD + CH3-MALONATE-S-ALD + H2O -> H+ + PROPIONYL-COA + HCO3 + NADH | mitochondrion | - | - | -
PROPIONYL_COA_mc_leaf: PROPIONYL-COA_mc | PROPIONYL-COA [mitochondrion] <-> PROPIONYL-COA [cytoplasm] | several | - | - | -
PROPIONYL_COA_xc_leaf: PROPIONYL-COA_xc | PROPIONYL-COA [peroxisome] <-> PROPIONYL-COA [cytoplasm] | several | - | - | -
RXN_9958_NAD_m_leaf: RXN-9958 | MALONATE-S-ALD + CO-A + NAD -> CARBON-DIOXIDE + ACETYL-COA + NADH | mitochondrion | - | - | -
GLUTACONYL_COA_xc_leaf: GLUTACONYL COA xc | GLUTACONYL-COA [peroxisome] + CO-A [cytoplasm] <-> CO-A [peroxisome] + GLUTACONYL-COA [cytoplasm] | several | - | - | -
A_B_oxidation_x_leaf: HYPO Alpha-Beta-Oxidation | 2 ATP + CPD-14927 + 8 H2O + 7 CO-A + 2-KETOGLUTARATE + 7 OXYGEN-MOLECULE + 7 NAD + NADPH -> 2 AMP + 2 CARBON-DIOXIDE + 3 ACETYL-COA + 6 HYDROGEN-PEROXIDE + ISOBUTYRYL-COA + 7 NADH + 7 H+ + 3 PROPIONYL-COA + NADP + SUC + 2 PPI | peroxisome | - | - | -
NADPHoxm_tx_leaf: NADPHoxm_tx | H+ + NADPH + 0.5 OXYGEN-MOLECULE -> NADP + H2O | mitochondrion | - | - | -
NH3_mc_leaf: NH3_mc | AMMONIUM [mitochondrion] <-> AMMONIUM [cytoplasm] | several | - | - | -
FUM_pc_leaf: FUM_pc | FUM [plastid] <-> FUM [cytoplasm] | several | - | - | -
sFUM_biomass_leaf: sFUM_biomass | FUM [cytoplasm] -> sFUM [biomass] | several | - | - | -
H_xc_leaf: H_xc | H+ [peroxisome] <-> H+ [cytoplasm] | several | - | - | -
Mg_ec_leaf: Mg_ec | MGII [extracellular] -> MGII [cytoplasm] | several | - | - | -
THF_pc_leaf: THF_pc | THF [plastid] <-> THF [cytoplasm] | several | - | - | -
THF_mc_leaf: THF_mc | THF [mitochondrion] <-> THF [cytoplasm] | several | - | - | -
Pi_PROTON_mc_leaf: Pi PROTON mc | Pi [mitochondrion] + H+ [mitochondrion] <-> 0.7 H+ [cytoplasm] + Pi [cytoplasm] | several | - | - | -
INORGPYROPHOSPHAT_RXN_x_leaf: INORGPYROPHOSPHAT-RXN:Inorganic pyrophosphatase | PPI + H2O -> 2 Pi + 1.75 H+ | peroxisome | 3.6.1.1 | - | -
ATP_ADP_mc_leaf: ATP ADP mc | 0.1 H+ [mitochondrion] + ADP [cytoplasm] + ATP [mitochondrion] <-> 0.15 H+ [cytoplasm] + ATP [cytoplasm] + ADP [mitochondrion] | several | - | - | -
INORGPYROPHOSPHAT_RXN_c_leaf: INORGPYROPHOSPHAT-RXN:Inorganic pyrophosphatase | H2O + PPI -> 1.75 H+ + 2 Pi | cytoplasm | 3.6.1.1 | - | -
GLYCEROL_3P_pc_leaf: GLYCEROL 3P pc | GLYCEROL-3P [plastid] <-> GLYCEROL-3P [cytoplasm] | several | - | - | -
Glycerol_biomass_leaf: Glycerol_biomass | GLYCEROL-3P [cytoplasm] -> Glycerol [biomass] | several | - | - | -
INORGPYROPHOSPHAT_RXN_p_leaf: INORGPYROPHOSPHAT-RXN:Inorganic pyrophosphatase | H2O + PPI -> 0.55 H+ + 2 Pi | plastid | 3.6.1.1 | - | -
GLC_ec_leaf: GLC_ec | GLC [extracellular] + H+ [extracellular] -> GLC [cytoplasm] + H+ [cytoplasm] | several | - | - | -
GLC_pc_leaf: GLC_pc | GLC [plastid] <-> GLC [cytoplasm] | several | - | - | -
RXN_9653_p_leaf: RXN-9653:3-oxoacyl-[acyl-carrier protein] synthase | H+ + Dodecanoyl_ACPs + MALONYL-COA -> 3 oxo myristoyl ACPs + CO-A + CARBON-DIOXIDE | plastid | 2.3.1.41 | - | -
AMP_pc_leaf: AMP_pc | AMP [plastid] <-> AMP [cytoplasm] | several | - | - | -
Mitochondrial_ATP_Synthase_m_leaf: Mitochondrial ATP Synthase m | 10 H+ [mitochondrial intermembrane space] + 3 Pi [mitochondrion] + 3 ADP [mitochondrion] -> 3 H2O [mitochondrion] + 6.3 H+ [mitochondrion] + 3 ATP [mitochondrion] | several | - | - | -
GLUTACONYL_COA_DECARBOXYLASE_RXN_x_leaf: GLUTACONYL-COA-DECARBOXYLASE-RXN | H+ + GLUTACONYL-COA -> CROTONYL-COA + CARBON-DIOXIDE | peroxisome | - | - | -
3_HYDROXBUTYRYL_COA_DEHYDRATASE_RXN_x_leaf: 3-HYDROXBUTYRYL-COA-DEHYDRATASE-RXN:NIL | CROTONYL-COA + H2O -> CPD-650 | peroxisome | 4.2.1.55 | - | -
BHBDCLOS_RXN_x_leaf: BHBDCLOS-RXN:NIL | CPD-650 + NAD -> ACETOACETYL-COA + H+ + NADH | peroxisome | 1.1.1.35 | - | -
RXN_9651_p_leaf: RXN-9651:3-oxoacyl-[acyl-carrier protein] synthase | Octanoyl_ACPs + MALONYL-COA + H+ -> 3 oxo decanoyl ACPs + CO-A + CARBON-DIOXIDE | plastid | 2.3.1.41 | - | -
SO4_ec_leaf: SO4_ec | SULFATE [extracellular] + 3 H+ [extracellular] -> 3 H+ [cytoplasm] + SULFATE [cytoplasm] | several | - | - | -
Pi_xc_leaf: Pi_xc | 0.3 H+ [cytoplasm] + Pi [peroxisome] <-> 0.3 H+ [peroxisome] + Pi [cytoplasm] | several | - | - | -
Xylan_biomass_leaf: Xylan_biomass | XYLAN [cytoplasm] -> Xylan [biomass] | several | - | - | -
HMBPP_synthesis_p_leaf: HYPO HMBPP synthesis | GAP + 2 Reduced_ferredoxins + NADPH + 2.65 H+ + PYRUVATE + ATP + CTP -> CMP + H2O + CARBON-DIOXIDE + NADP + 2 Oxidized_ferredoxins + HYDROXY-METHYL-BUTENYL-DIP + ADP + PPI | plastid | - | - | -
Protein_Processing_c_leaf: Protein Processing c | 0.306 H2O + 0.306 ATP -> 0.1683 H+ + Protein processing cost + 0.306 ADP + 0.306 Pi | cytoplasm | - | - | -
NH4_ec_leaf: NH4_ec | AMMONIUM [extracellular] -> AMMONIUM [cytoplasm] | several | - | - | -
ACET_xc_leaf: ACET_xc | ACET [peroxisome] <-> ACET [cytoplasm] | several | - | - | -
ACET_pc_leaf: ACET_pc | ACET [plastid] <-> ACET [cytoplasm] | several | - | - | -
K_ec_leaf: K_ec | KI [extracellular] + H+ [extracellular] -> KI [cytoplasm] + H+ [cytoplasm] | several | - | - | -
HOMO_CYS_pc_leaf: HOMO CYS pc | HOMO-CYS [plastid] <-> HOMO-CYS [cytoplasm] | several | - | - | -
PALMITATE_pc_leaf: PALMITATE_pc | PALMITATE [plastid] <-> PALMITATE [cytoplasm] | several | - | - | -
FattyAcid_biomass_leaf: FattyAcid_biomass | PALMITATE [cytoplasm] + H2O [cytoplasm] + ATP [cytoplasm] -> FattyAcid [biomass] + AMP [cytoplasm] + PPI [cytoplasm] | several | - | - | -
PEP_Pi_pc_leaf: PEP Pi pc | PHOSPHO-ENOL-PYRUVATE [plastid] + Pi [cytoplasm] <-> 0.3 H+ [cytoplasm] + Pi [plastid] + PHOSPHO-ENOL-PYRUVATE [cytoplasm] | several | - | - | -
PROTON_ATPase_c_leaf: PROTON ATPase c | 0.45 H+ [cytoplasm] + H2O [cytoplasm] + ATP [cytoplasm] -> H+ [extracellular] + ADP [cytoplasm] + Pi [cytoplasm] | several | - | - | -
Palmitate_biomass_leaf: Palmitate_biomass | PALMITATE [plastid] -> Palmitate [biomass] | several | - | - | -
10_FORMYL_THF_pc_leaf: 10 FORMYL THF pc | 10-FORMYL-THF [plastid] <-> 10-FORMYL-THF [cytoplasm] | several | - | - | -
RXN_9648_p_leaf: RXN-9648:3-oxoacyl-[acyl-carrier protein] synthase | H+ + Butanoyl_ACPs + MALONYL-COA -> 3 oxo hexanoyl ACPs + CARBON-DIOXIDE + CO-A | plastid | 2.3.1.41 | - | -
FORMATE_mc_leaf: FORMATE_mc | FORMATE [mitochondrion] <-> FORMATE [cytoplasm] | several | - | - | -
FORMATE_pc_leaf: FORMATE_pc | FORMATE [plastid] <-> FORMATE [cytoplasm] | several | - | - | -
H2O_ec_leaf: H2O_ec | H2O [extracellular] <-> H2O [cytoplasm] | several | - | - | -
G6P_Pi_pc_leaf: G6P Pi pc | GLC-6-P [plastid] + Pi [cytoplasm] <-> 0.3 H+ [cytoplasm] + GLC-6-P [cytoplasm] + Pi [plastid] | several | - | - | -
AMP_ATP_xc_leaf: AMP ATP xc | AMP [peroxisome] + 0.35 H+ [peroxisome] + ATP [cytoplasm] <-> 0.35 H+ [cytoplasm] + AMP [cytoplasm] + ATP [peroxisome] | several | - | - | -
H2O_mc_leaf: H2O_mc | H2O [mitochondrion] <-> H2O [cytoplasm] | several | - | - | -
PREPHENATE_DEHYDROGENASE_NADP_RXN_p_leaf: PREPHENATE DEHYDROGENASE NADP RXN p | PREPHENATE + NADP -> NADPH + CARBON-DIOXIDE + P-HYDROXY-PHENYLPYRUVATE | plastid | - | - | -
RXN0_5330_NADP_c_leaf: RXN0-5330:NADH dehydrogenase (ubiquinone) | H+ [cytoplasm] + UBIQUINONE [mitochondrion innermembrane interacting with inter membrane space] + NADPH [cytoplasm] -> UBIQUINOL [mitochondrion innermembrane interacting with inter membrane space] + NADP [cytoplasm] | several | 1.6.5.- | - | -
RXN_14903_mi_leaf: RXN-14903 | PRO [mitochondrion] + UBIQUINONE [mitochondrion innermembrane interacting with cristal space] -> H+ [mitochondrion] + UBIQUINOL [mitochondrion innermembrane interacting with cristal space] + L-DELTA-PYRROLINE_5-CARBOXYLATE [mitochondrion] | several | - | - | -
PROTON_PPi_rev_vc_leaf: PROTON PPi rev vc | H2O [cytoplasm] + PPI [cytoplasm] -> 0.75 H+ [cytoplasm] + H+ [vacuole] + 2 Pi [cytoplasm] | several | - | - | -
Photon_ep_leaf: Photon_ep | Photon [extracellular] -> Photon [plastid] | several | - | - | -
CELLULOSE_SYNTHASE_GDP_FORMING_RXN_c_leaf: CELLULOSE-SYNTHASE-GDP-FORMING-RXN:Cellulose synthase (GDP-forming) | GDP-D-GLUCOSE -> 0.5 H+ + CELLULOSE + GDP | cytoplasm | 2.4.1.29 | - | -
Cellulose_biomass_leaf: Cellulose_biomass | CELLULOSE [cytoplasm] -> Cellulose [biomass] | several | - | - | -
ATPase_tx_leaf: ATPase_tx | H2O + ATP -> 0.55 H+ + ADP + Pi | cytoplasm | - | - | -
NADPHoxp_tx_leaf: NADPHoxp_tx | H+ + 0.5 OXYGEN-MOLECULE + NADPH -> NADP + H2O | plastid | - | - | -
Sucrose_ec_leaf: Sucrose_ec | H+ [extracellular] + SUCROSE [extracellular] -> SUCROSE [cytoplasm] + H+ [cytoplasm] | several | - | - | -
Protein_Translocation_c_leaf: Protein Translocation c | 1.445 H2O + 1.445 ATP -> 0.79475 H+ + Protein tranlocation cost + 1.445 ADP + 1.445 Pi | cytoplasm | - | - | -
METHYLENE_THF_mc_leaf: METHYLENE THF mc | METHYLENE-THF [mitochondrion] <-> METHYLENE-THF [cytoplasm] | several | - | - | -
METHYLENE_THF_pc_leaf: METHYLENE THF pc | METHYLENE-THF [plastid] <-> METHYLENE-THF [cytoplasm] | several | - | - | -
ATP_AMP_mc_leaf: ATP AMP mc | 0.35 H+ [cytoplasm] + AMP [cytoplasm] + ATP [mitochondrion] <-> AMP [mitochondrion] + 0.1 H+ [mitochondrion] + ATP [cytoplasm] | several | - | - | -
root_stem_WATER_c_transfer: Transfer reaction for WATER_c | H2O (WATER_c_root) <-> H2O (WATER_c_stem) | cytoplasm | - | - | -
stem_leaf_WATER_c_transfer: Transfer reaction for WATER_c | H2O (WATER_c_stem) <-> H2O (WATER_c_leaf) | cytoplasm | - | - | -
root_stem_Pi_c_transfer: Transfer reaction for Pi_c | Pi (Pi_c_root) <-> Pi (Pi_c_stem) | cytoplasm | - | - | -
stem_leaf_Pi_c_transfer: Transfer reaction for Pi_c | Pi (Pi_c_stem) <-> Pi (Pi_c_leaf) | cytoplasm | - | - | -
root_stem_L_ALPHA_ALANINE_c_transfer: Transfer reaction for L_ALPHA_ALANINE_c | L-ALPHA-ALANINE (L_ALPHA_ALANINE_c_root) <-> L-ALPHA-ALANINE (L_ALPHA_ALANINE_c_stem) | cytoplasm | - | - | -
sALA_biomass_stem: sALA_biomass | L-ALPHA-ALANINE [cytoplasm] -> sALA [biomass] | several | - | - | -
stem_leaf_L_ALPHA_ALANINE_c_transfer: Transfer reaction for L_ALPHA_ALANINE_c | L-ALPHA-ALANINE (L_ALPHA_ALANINE_c_stem) <-> L-ALPHA-ALANINE (L_ALPHA_ALANINE_c_leaf) | cytoplasm | - | - | -
sALA_biomass_leaf: sALA_biomass | L-ALPHA-ALANINE [cytoplasm] -> sALA [biomass] | several | - | - | -
root_stem_ASN_c_transfer: Transfer reaction for ASN_c | ASN (ASN_c_root) <-> ASN (ASN_c_stem) | cytoplasm | - | - | -
sASN_biomass_stem: sASN_biomass | ASN [cytoplasm] -> sASN [biomass] | several | - | - | -
stem_leaf_ASN_c_transfer: Transfer reaction for ASN_c | ASN (ASN_c_stem) <-> ASN (ASN_c_leaf) | cytoplasm | - | - | -
sASN_biomass_leaf: sASN_biomass | ASN [cytoplasm] -> sASN [biomass] | several | - | - | -
root_stem_MET_c_transfer: Transfer reaction for MET_c | MET (MET_c_root) <-> MET (MET_c_stem) | cytoplasm | - | - | -
sMET_biomass_stem: sMET_biomass | MET [cytoplasm] -> sMET [biomass] | several | - | - | -
stem_leaf_MET_c_transfer: Transfer reaction for MET_c | MET (MET_c_stem) <-> MET (MET_c_leaf) | cytoplasm | - | - | -
sMET_biomass_leaf: sMET_biomass | MET [cytoplasm] -> sMET [biomass] | several | - | - | -
root_stem_TRP_c_transfer: Transfer reaction for TRP_c | TRP (TRP_c_root) <-> TRP (TRP_c_stem) | cytoplasm | - | - | -
sTRP_biomass_stem: sTRP_biomass | TRP [cytoplasm] -> sTRP [biomass] | several | - | - | -
stem_leaf_TRP_c_transfer: Transfer reaction for TRP_c | TRP (TRP_c_stem) <-> TRP (TRP_c_leaf) | cytoplasm | - | - | -
sTRP_biomass_leaf: sTRP_biomass | TRP [cytoplasm] -> sTRP [biomass] | several | - | - | -
ORNITHINE_CITRULLINE_pc_root: ORNITHINE CITRULLINE pc | L-ORNITHINE [plastid] + L-CITRULLINE [cytoplasm] <-> L-ORNITHINE [cytoplasm] + L-CITRULLINE [plastid] | several | - | - | -
L_CITRULLINE_pc_root: L CITRULLINE pc | L-CITRULLINE [plastid] <-> L-CITRULLINE [cytoplasm] | several | - | - | -
PLASTOQUINOL_PLASTOCYANIN_REDUCTASE_RXN_p_root: PLASTOQUINOL--PLASTOCYANIN-REDUCTASE-RXN:Plastoquinol--plastocyanin reductase | PLASTOQUINOL_1 [plastid] + 2 H+ [plastid] + 2 Oxidized_Plastocyanins [plastid] -> PLASTOQUINONE [plastid] + 4 H+ [thylakoid] + 2 Plastocyanin_Reduced [plastid] | several | 1.10.99.1 | - | -
NADPH_Dehydrogenase_p_root: NADPH Dehydrogenase p | PLASTOQUINONE [plastid] + 6 H+ [plastid] + 2 Reduced_ferredoxins [plastid] -> PLASTOQUINOL_1 [plastid] + 4 H+ [thylakoid] + 2 Oxidized_ferredoxins [plastid] | several | - | - | -
ORNITHINE_CITRULLINE_pc_stem: ORNITHINE CITRULLINE pc | L-ORNITHINE [plastid] + L-CITRULLINE [cytoplasm] <-> L-ORNITHINE [cytoplasm] + L-CITRULLINE [plastid] | several | - | - | -
L_CITRULLINE_pc_stem: L CITRULLINE pc | L-CITRULLINE [plastid] <-> L-CITRULLINE [cytoplasm] | several | - | - | -
PLASTOQUINOL_PLASTOCYANIN_REDUCTASE_RXN_p_stem: PLASTOQUINOL--PLASTOCYANIN-REDUCTASE-RXN:Plastoquinol--plastocyanin reductase | PLASTOQUINOL_1 [plastid] + 2 Oxidized_Plastocyanins [plastid] + 2 H+ [plastid] -> PLASTOQUINONE [plastid] + 2 Plastocyanin_Reduced [plastid] + 4 H+ [thylakoid] | several | 1.10.99.1 | - | -
NADPH_Dehydrogenase_p_stem: NADPH Dehydrogenase p | PLASTOQUINONE [plastid] + 6 H+ [plastid] + 2 Reduced_ferredoxins [plastid] -> PLASTOQUINOL_1 [plastid] + 4 H+ [thylakoid] + 2 Oxidized_ferredoxins [plastid] | several | - | - | -
ORNITHINE_CITRULLINE_pc_leaf: ORNITHINE CITRULLINE pc | L-ORNITHINE [plastid] + L-CITRULLINE [cytoplasm] <-> L-ORNITHINE [cytoplasm] + L-CITRULLINE [plastid] | several | - | - | -
L_CITRULLINE_pc_leaf: L CITRULLINE pc | L-CITRULLINE [plastid] <-> L-CITRULLINE [cytoplasm] | several | - | - | -
PLASTOQUINOL_PLASTOCYANIN_REDUCTASE_RXN_p_leaf: PLASTOQUINOL--PLASTOCYANIN-REDUCTASE-RXN:Plastoquinol--plastocyanin reductase | PLASTOQUINOL_1 [plastid] + 2 Oxidized_Plastocyanins [plastid] + 2 H+ [plastid] -> PLASTOQUINONE [plastid] + 2 Plastocyanin_Reduced [plastid] + 4 H+ [thylakoid] | several | 1.10.99.1 | - | -
NADPH_Dehydrogenase_p_leaf: NADPH Dehydrogenase p | PLASTOQUINONE [plastid] + 6 H+ [plastid] + 2 Reduced_ferredoxins [plastid] -> PLASTOQUINOL_1 [plastid] + 4 H+ [thylakoid] + 2 Oxidized_ferredoxins [plastid] | several | - | - | -